# Metabolic pathways - Achromobacter xylosoxidans NCTC10807 (part 9 of 10)
KEGG pathway axx01100
Organism: Achromobacter xylosoxidans NCTC10807 (Prokaryotes > Bacteria > Betaproteobacteria > Achromobacter)
Derived from the reference map by orthology, which does not show that the pathway is active here.

Further reactions:
- NAD+ <=> Nicotinamide. NAD+ + Protein N6-acetyl-L-lysine + H2O <=> Nicotinamide + Protein lysine + O-Acetyl-ADP-ribose + H+ (R10634, EC 2.3.1.286). Catalysed by NAD-dependent protein deacetylase/lipoamidase: cobB_1, cobB_3.
- NAD+ <=> NADP+. NADPH + NAD+ + H+ <=> NADP+ + NADH + H+ (R13176, EC 7.1.1.1). Catalysed by proton-translocating NAD(P)+ transhydrogenase subunit alpha: pntA (ERS451415_01790), pntAA (ERS451415_01791); proton-translocating NAD(P)+ transhydrogenase subunit beta: pntB (ERS451415_01789).
- dGDP <=> dGTP. dGTP + Pyruvate <=> dGDP + Phosphoenolpyruvate (R01858, EC 2.7.1.40). Catalysed by pyruvate kinase: pykA.
- dGDP <=> dGMP. ATP + dGMP <=> ADP + dGDP (R02090, EC 2.7.4.8). Catalysed by guanylate kinase: gmk.
- dCDP <=> dCMP. ATP + dCMP <=> ADP + dCDP (R01665, EC 2.7.4.25). Catalysed by CMP/dCMP kinase: cmk.
- Links Enzyme N6-(lipoyl)lysine + 4-Methyl-2-oxopentanoate and [Dihydrolipoyllysine-residue (2-methylpropanoyl)transferase] S-(3-methylbutanoyl)dihydrolipoyllysine. 4-Methyl-2-oxopentanoate + Enzyme N6-(lipoyl)lysine <=> [Dihydrolipoyllysine-residue (2-methylpropanoyl)transferase] S-(3-methylbutanoyl)dihydrolipoyllysine + CO2 (R01702, EC 1.2.4.4). Catalysed by 2-oxoisovalerate dehydrogenase E1 component subunit alpha: bkdA1; 2-oxoisovalerate dehydrogenase E1 component subunit beta: bkdA2; 2-oxoisovalerate dehydrogenase E1 component: acoB.
- L-Alanine <=> L-Aspartate. L-Aspartate <=> L-Alanine + CO2 (R00397, EC 4.1.1.12). Catalysed by aspartate 4-decarboxylase: ERS451415_01627.
- L-Alanine <=> D-Alanine (R00401, EC 5.1.1.1). Catalysed by alanine racemase: dadX_1 (ERS451415_00704), dadX_2 (ERS451415_03961).
- Formate <=> CO2. Formate + NAD+ <=> H+ + CO2 + NADH (R00519, EC 1.17.1.9). Catalysed by formate dehydrogenase major subunit: ERS451415_05028; formate dehydrogenase iron-sulfur subunit: fdnH (ERS451415_00346), nqo1_2 (ERS451415_05027); formate dehydrogenase subunit delta: ERS451415_05030; formate dehydrogenase subunit gamma: fdoI (ERS451415_00347), nuoE (ERS451415_05026).
- 4-Guanidinobutanamide <=> 4-Guanidinobutanoate. 4-Guanidinobutanamide + H2O <=> 4-Guanidinobutanoate + Ammonia (R03180, EC 3.5.1.4). Catalysed by amidase: amiE, nylA_1, gatA_4, gatA_5, gatA_7, gatA_10, nylA_2.
- D-Arginine <=> 5-Guanidino-2-oxopentanoate. D-Arginine + 2-Oxo acid <=> 5-Guanidino-2-oxopentanoate + D-Amino acid (R02924, EC 2.6.1.21). Catalysed by D-alanine transaminase: dat.
- L-Arginine <=> Octopine. Octopine + H2O + Acceptor <=> L-Arginine + Pyruvate + Reduced acceptor (R12707). Catalysed by octopine oxidase subunit A: trxB_1 (ERS451415_00044); octopine oxidase subunit B: thiO_2 (ERS451415_00042).
- Indole <=> L-Tryptophan. L-Serine + Indole <=> L-Tryptophan + H2O (R00674, EC 4.2.1.20). Catalysed by tryptophan synthase alpha chain: trpA_1, trpA_2; tryptophan synthase beta chain: trpB_1, trpB_2.
- Pyridoxal phosphate <=> Pyridoxamine phosphate. Pyridoxamine phosphate + H2O + Oxygen <=> Pyridoxal phosphate + Ammonia + Hydrogen peroxide (R00277, EC 1.4.3.5). Catalysed by pyridoxamine 5'-phosphate oxidase: pdxH.
- Pyridoxamine phosphate <=> Pyridoxamine. ATP + Pyridoxamine <=> ADP + Pyridoxamine phosphate (R02493, EC 2.7.1.35). Catalysed by pyridoxine kinase: pdxK.
- D-Gluconic acid <=> D-Glucono-1,5-lactone. D-Glucono-1,5-lactone + H2O <=> D-Gluconic acid (R01519, EC 3.1.1.17). Catalysed by gluconolactonase: gnl_1, ERS451415_04009.
- O-Phospho-L-serine <=> L-Cysteine. O-Phospho-L-serine + Hydrogen sulfide <=> L-Cysteine + Orthophosphate (R07274, EC 2.5.1.47). Catalysed by cysteine synthase: cysK.
- Thiamine <=> 5-(2-Hydroxyethyl)-4-methylthiazole + 4-Amino-5-hydroxymethyl-2-methylpyrimidine. Thiamine + H2O <=> 4-Amino-5-hydroxymethyl-2-methylpyrimidine + 5-(2-Hydroxyethyl)-4-methylthiazole + H+ (R02133, EC 3.5.99.2). Catalysed by thiaminase (transcriptional activator TenA): tenA (ERS451415_05958).
- 4-Amino-5-aminomethyl-2-methylpyrimidine <=> 4-Amino-5-hydroxymethyl-2-methylpyrimidine. 4-Amino-5-aminomethyl-2-methylpyrimidine + H2O <=> 4-Amino-5-hydroxymethyl-2-methylpyrimidine + Ammonia (R09993, EC 3.5.99.2). Catalysed by thiaminase (transcriptional activator TenA): tenA.
- dTTP <=> dTMP. dTTP + H2O <=> dTMP + Diphosphate (R11323, EC 3.6.1.-). Catalysed by nucleoside triphosphate pyrophosphatase: yhdE.
- Thymidine <=> dTMP. dTMP + H2O <=> Thymidine + Orthophosphate (R01569, EC 3.1.3.5). Catalysed by 5'-nucleotidase: ERS451415_05613; 5'/3'-nucleotidase: surE; 5'-nucleotidase / UDP-sugar diphosphatase: ERS451415_00287.
- 7,8-Diaminononanoate <=> 8-Amino-7-(carboxyamino)nonanoate. 7,8-Diaminononanoate + CO2 <=> 8-Amino-7-(carboxyamino)nonanoate (R12933, EC 6.3.3.3). Catalysed by dethiobiotin synthetase: bioD.
- 3-Hydroxypimeloyl-CoA <=> 3-Oxopimeloyl-CoA. 3-Hydroxypimeloyl-CoA + NAD+ <=> 3-Oxopimeloyl-CoA + NADH + H+ (R05305, EC 1.1.1.35). Catalysed by 3-hydroxyacyl-CoA dehydrogenase / enoyl-CoA hydratase / 3-hydroxybutyryl-CoA epimerase: fadJ_2; 3-hydroxyacyl-CoA dehydrogenase: fadJ_1, ERS451415_04376, fadB_2.
- 3-Oxopimeloyl-CoA <=> Glutaryl-CoA. 3-Oxopimeloyl-CoA + CoA <=> Glutaryl-CoA + Acetyl-CoA (R05586, EC 2.3.1.16). Catalysed by acetyl-CoA acyltransferase: pcaF_1, pcaF_4.
- Biotin <=> Biotinyl-5'-AMP. ATP + Biotin <=> Diphosphate + Biotinyl-5'-AMP (R01074, EC 6.3.4.15). Catalysed by BirA family transcriptional regulator, biotin operon repressor / biotin---[acetyl-CoA-carboxylase] ligase: birA (ERS451415_06018).
- Biotinyl-5'-AMP <=> Holo-[carboxylase]. Biotinyl-5'-AMP + Apo-[carboxylase] <=> AMP + Holo-[carboxylase] (R05145, EC 6.3.4.15). Catalysed by BirA family transcriptional regulator, biotin operon repressor / biotin---[acetyl-CoA-carboxylase] ligase: birA.
- (S)-Ureidoglycolate <=> Urea. (S)-Ureidoglycolate <=> Glyoxylate + Urea (R00776, EC 4.3.2.3). Catalysed by ureidoglycolate lyase: allA (ERS451415_05584).
- Urea <=> Urea-1-carboxylate. ATP + Urea + HCO3- <=> ADP + Orthophosphate + Urea-1-carboxylate (R00774, EC 6.3.4.6). Catalysed by urea/guanidine carboxylase: kipI_1 (ERS451415_00215), accA1_3 (ERS451415_05058).
- Urea-1-carboxylate <=> CO2. Urea-1-carboxylate + H2O <=> 2 CO2 + 2 Ammonia (R00005, EC 3.5.1.54). Catalysed by allophanate hydrolase: gatA_8 (ERS451415_05059).
- HCO3- <=> CO2. HCO3- + H+ <=> CO2 + H2O (R10092, EC 4.2.1.1). Catalysed by carbonic anhydrase: icfA (ERS451415_03057), cynT (ERS451415_05650).
- alpha-Maltose 1-phosphate <=> Amylose. alpha-Maltose 1-phosphate + Amylose(n) <=> Orthophosphate + Amylose(n+2) (R09994, EC 2.4.99.16). Catalysed by starch synthase (maltosyl-transferring): glgE2 (ERS451415_04236).
- Starch <=> Dextrin. Starch <=> Dextrin + Maltose (R02112, EC 3.2.1.1). Catalysed by maltose alpha-D-glucosyltransferase / alpha-amylase: treS (ERS451415_04237).
- Maltodextrin <=> Maltose. Maltodextrin + H2O <=> Maltose (R11262, EC 3.2.1.1). Catalysed by maltose alpha-D-glucosyltransferase / alpha-amylase: treS.
- Maltose <=> alpha,alpha-Trehalose (R01557, EC 5.4.99.16). Catalysed by maltose alpha-D-glucosyltransferase / alpha-amylase: treS.
- Maltose <=> D-Glucose. Amylose + n D-Glucose <=> n Maltose (R05196, EC 2.4.1.25). Catalysed by 4-alpha-glucanotransferase: malQ.
- 4a-Hydroxytetrahydrobiopterin <=> Dihydrobiopterin. 4a-Hydroxytetrahydrobiopterin <=> Dihydrobiopterin + H2O (R04734, EC 4.2.1.96). Catalysed by 4a-hydroxytetrahydrobiopterin dehydratase: phhB (ERS451415_00862).
- Tetrahydrobiopterin <=> 7,8-Dihydrobiopterin. Tetrahydrobiopterin + NADP+ <=> 7,8-Dihydrobiopterin + NADPH + H+ (R11765, EC 1.5.1.3). Catalysed by dihydrofolate reductase: dhfrIII.
- L-Ornithine <=> L-Proline. L-Ornithine <=> L-Proline + Ammonia (R00671, EC 4.3.1.12). Catalysed by ornithine cyclodeaminase: ERS451415_00270.
- O-Acetyl-L-serine <=> S-Sulfo-L-cysteine. O-Acetyl-L-serine + Thiosulfate <=> S-Sulfo-L-cysteine + Acetate (R03132, EC 2.5.1.144). Catalysed by S-sulfo-L-cysteine synthase (O-acetyl-L-serine-dependent): cysM (ERS451415_01618).
- (S)-3-Sulfolactate <=> 3-Sulfopyruvate. (S)-3-Sulfolactate + NAD+ <=> 3-Sulfopyruvate + NADH + H+ (R05693, EC 1.1.1.310). Catalysed by (S)-sulfolactate dehydrogenase: serA_1 (ERS451415_00471).
- (2R)-3-Sulfolactate <=> 3-Sulfopyruvate. (2R)-3-Sulfolactate + NADP+ <=> 3-Sulfopyruvate + NADPH + H+ (R07137, EC 1.1.1.338). Catalysed by (2R)-3-sulfolactate dehydrogenase (NADP+): allD_1 (ERS451415_00470).
- (2R)-3-Sulfolactate <=> Pyruvate. (2R)-3-Sulfolactate <=> Pyruvate + HSO3- (R07633, EC 4.4.1.24). Catalysed by (2R)-sulfolactate sulfo-lyase subunit alpha: ERS451415_00474; (2R)-sulfolactate sulfo-lyase subunit beta: garD_1 (ERS451415_00473).
- Ectoine <=> 5-Hydroxyectoine. Ectoine + 2-Oxoglutarate + Oxygen <=> 5-Hydroxyectoine + Succinate + CO2 (R08050, EC 1.14.11.55). Catalysed by ectoine hydroxylase: ERS451415_01957.
- Galactosylceramide <=> Sulfatide. Sulfatide + H2O <=> Galactosylceramide + Sulfate (R04856, EC 3.1.6.1). Catalysed by arylsulfatase: atsA (ERS451415_03680).
- Reduced FMN <=> FMN. Reduced FMN + NADP+ <=> FMN + NADPH + H+ (R05706, EC 1.5.1.38). Catalysed by FMN reductase: ssuE_1, ssuE_2.
- Reduced FMN <=> Prenylated FMNH2. Dimethylallyl phosphate + Reduced FMN <=> Prenylated FMNH2 + Orthophosphate (R11225, EC 2.5.1.129). Catalysed by flavin prenyltransferase: bsdB.
- 2-Hydroxyhepta-2,4-dienedioate <=> 2,4-Dihydroxyhept-2-enedioate. 2-Hydroxyhepta-2,4-dienedioate + H2O <=> 2,4-Dihydroxyhept-2-enedioate (R06897, EC 4.2.1.-). Catalysed by 2-oxo-hept-3-ene-1,7-dioate hydratase: mhpD (ERS451415_02893), amnF (ERS451415_03958).
- 2-Oxohept-3-enedioate <=> 2,4-Dihydroxyhept-2-enedioate. 2-Oxohept-3-enedioate + H2O <=> 2,4-Dihydroxyhept-2-enedioate (R04132, EC 4.2.1.-). Catalysed by 2-oxo-hept-3-ene-1,7-dioate hydratase: mhpD, amnF.
- Methylamine <=> Formaldehyde. Methylamine + H2O + 2 Amicyanin <=> Formaldehyde + Ammonia + 2 Reduced amicyanin + 2 H+ (R00606, EC 1.4.9.1). Catalysed by methylamine dehydrogenase light chain: aauA (ERS451415_01938); methylamine dehydrogenase heavy chain: aauB (ERS451415_01935).
- S-(Hydroxymethyl)glutathione <=> S-Formylglutathione. S-(Hydroxymethyl)glutathione + NAD+ <=> S-Formylglutathione + NADH + H+ (R06983, EC 1.1.1.284). Catalysed by S-(hydroxymethyl)glutathione dehydrogenase / alcohol dehydrogenase: frmA.
- S-Formylglutathione <=> Formate. S-Formylglutathione + H2O <=> Formate + Glutathione (R00527, EC 3.1.2.12). Catalysed by S-formylglutathione hydrolase: yeiG (ERS451415_00221).
- Trimethylamine <=> Trimethylamine N-oxide. Trimethylamine + 2 Ferricytochrome c + H2O <=> Trimethylamine N-oxide + 2 Ferrocytochrome c + 2 H+ (R02560, EC 1.7.2.3). Catalysed by trimethylamine-N-oxide reductase (cytochrome c): torA (ERS451415_02241).
- D-Galacturonate <=> D-Galactaro-1,5-lactone. D-Galacturonate + NAD+ <=> D-Galactaro-1,5-lactone + NADH + H+ (R10841, EC 1.1.1.203). Catalysed by uronate dehydrogenase: rmlB (ERS451415_05379).
- D-Galactaro-1,5-lactone <=> D-Galactaro-1,4-lactone (R10846, EC 5.4.1.4). Catalysed by D-galactarolactone isomerase: ERS451415_04002.
- Molybdoenzyme molybdenum cofactor <=> Guanylyl molybdenum cofactor. Molybdoenzyme molybdenum cofactor + GTP <=> Guanylyl molybdenum cofactor + Diphosphate (R11581, EC 2.7.7.77). Catalysed by molybdenum cofactor guanylyltransferase: mobA (ERS451415_05023).
- Molybdoenzyme molybdenum cofactor <=> Cytidylyl molybdenum cofactor. Molybdoenzyme molybdenum cofactor + CTP <=> Cytidylyl molybdenum cofactor + Diphosphate (R11582, EC 2.7.7.76). Catalysed by molybdenum cofactor cytidylyltransferase: ERS451415_04191.
- Ureidoacrylate <=> Aminoacrylate. Ureidoacrylate + H2O <=> Aminoacrylate + Carbamate (R09980, EC 3.5.1.110). Catalysed by ureidoacrylate peracid hydrolase: rutB.
- 5-Oxoproline <=> L-Glutamate. ATP + 5-Oxoproline + 2 H2O <=> ADP + Orthophosphate + L-Glutamate (R00251, EC 3.5.2.9). Catalysed by 5-oxoprolinase (ATP-hydrolysing): acxA_2 (ERS451415_02668); 5-oxoprolinase (ATP-hydrolysing) subunit A: ERS451415_00212, ERS451415_00482.
- Propanoate <=> Propanoyl-CoA. ATP + Propanoate + CoA <=> ADP + Orthophosphate + Propanoyl-CoA (R00920, EC 6.2.1.13). Catalysed by acetate---CoA ligase (ADP-forming): ERS451415_00107, ERS451415_04154.
- Propanoate <=> Propanoyl-CoA. ATP + Propanoate + CoA <=> AMP + Diphosphate + Propanoyl-CoA (R00925, EC 6.2.1.1, 6.2.1.17). Catalysed by acetyl-CoA synthetase: acsA_2, bclA_2, bclA_3; propionyl-CoA synthetase: acsA_1 (ERS451415_01482).
- Propanoate <=> Propanoyl phosphate. ATP + Propanoate <=> ADP + Propanoyl phosphate (R01353, EC 2.7.2.1). Catalysed by acetate kinase: ackA.
- myo-Inositol 4-phosphate <=> myo-Inositol. myo-Inositol 4-phosphate + H2O <=> myo-Inositol + Orthophosphate (R01186, EC 3.1.3.25). Catalysed by myo-inositol-1(or 4)-monophosphatase: suhB_1, suhB_3.
- Glycerone <=> Glycerol. Glycerol + NAD+ <=> Glycerone + NADH + H+ (R01034, EC 1.1.1.6). Catalysed by glycerol dehydrogenase: gldA (ERS451415_04287).
- N-Carbamoylputrescine <=> Putrescine. N-Carbamoylputrescine + H2O <=> Putrescine + CO2 + Ammonia (R01152, EC 3.5.1.53). Catalysed by N-carbamoylputrescine amidase: ERS451415_03186.
- 4-Aminobutyraldehyde <=> 4-Aminobutanoate. 4-Aminobutyraldehyde + NADP+ + H2O <=> 4-Aminobutanoate + NADPH + H+ (R01986, EC 1.2.1.3). Catalysed by aldehyde dehydrogenase (NAD+): puuC_2.
- 4-Aminobutyraldehyde <=> 4-Aminobutanoate. 4-Aminobutyraldehyde + NAD+ + H2O <=> 4-Aminobutanoate + NADH + H+ (R02549, EC 1.2.1.3). Catalysed by aldehyde dehydrogenase (NAD+): puuC_2.
- Putrescine <=> N-Acetylputrescine. Acetyl-CoA + Putrescine <=> CoA + N-Acetylputrescine (R01154, EC 2.3.1.57). Catalysed by diamine N-acetyltransferase: speG_1 (ERS451415_02343).
- 5-Hydroxy-N-formylkynurenine <=> 5-Hydroxykynurenine. 5-Hydroxy-N-formylkynurenine + H2O <=> 5-Hydroxykynurenine + Formate (R04911, EC 3.5.1.9). Catalysed by arylformamidase: aes_1, aes_2; arylformamidase: kynB.
- 3,4-Dihydroxymandelaldehyde <=> 3,4-Dihydroxyphenylethyleneglycol. 3,4-Dihydroxyphenylethyleneglycol + NAD+ <=> 3,4-Dihydroxymandelaldehyde + NADH + H+ (R04880, EC 1.1.1.1). Catalysed by S-(hydroxymethyl)glutathione dehydrogenase / alcohol dehydrogenase: frmA; alcohol dehydrogenase, propanol-preferring: adh, adhT_2.
- Creatinine <=> N-Methylhydantoin. Creatinine + H2O <=> N-Methylhydantoin + Ammonia (R02922, EC 3.5.4.21). Catalysed by cytosine/creatinine deaminase: codA.
- N-Methylhydantoin <=> N-Carbamoylsarcosine. ATP + N-Methylhydantoin + 2 H2O <=> ADP + Orthophosphate + N-Carbamoylsarcosine (R03187, EC 3.5.2.14). Catalysed by N-methylhydantoinase A: acxA_1 (ERS451415_00035); N-methylhydantoinase B: acxB (ERS451415_00036).
- L-Glutamate 5-semialdehyde <=> L-Glutamate. L-Glutamate 5-semialdehyde + NAD+ + H2O <=> L-Glutamate + NADH + H+ (R00245, EC 1.2.1.88). Catalysed by RHH-type transcriptional regulator, proline utilization regulon repressor / proline dehydrogenase / delta 1-pyrroline-5-carboxylate dehydrogenase: putA.
- sn-Glycerol 3-phosphate <=> Glycerone phosphate. sn-Glycerol 3-phosphate + NAD+ <=> Glycerone phosphate + NADH + H+ (R00842, EC 1.1.1.94). Catalysed by glycerol-3-phosphate dehydrogenase (NAD(P)+): gpsA (ERS451415_05844).
- sn-Glycerol 3-phosphate <=> Glycerone phosphate. sn-Glycerol 3-phosphate + NADP+ <=> Glycerone phosphate + NADPH + H+ (R00844, EC 1.1.1.94). Catalysed by glycerol-3-phosphate dehydrogenase (NAD(P)+): gpsA.
- sn-Glycerol 3-phosphate <=> Glycerol. ATP + Glycerol <=> ADP + sn-Glycerol 3-phosphate (R00847, EC 2.7.1.30). Catalysed by glycerol kinase: glpK_1 (ERS451415_00549), glpK_2 (ERS451415_03774).
- sn-Glycerol 3-phosphate <=> Glycerone phosphate. sn-Glycerol 3-phosphate + FAD <=> Glycerone phosphate + FADH2 (R00848, EC 1.1.5.3). Catalysed by glycerol-3-phosphate dehydrogenase: glpD_1 (ERS451415_02565), glpD_2 (ERS451415_03773).
- sn-Glycerol 3-phosphate <=> 1-Acyl-sn-glycerol 3-phosphate. Acyl phosphate + sn-Glycerol 3-phosphate <=> 1-Acyl-sn-glycerol 3-phosphate + Orthophosphate (R12241, EC 2.3.1.275). Catalysed by acyl phosphate:glycerol-3-phosphate acyltransferase: plsY (ERS451415_02621).
- Acylglycerone phosphate <=> O-Alkylglycerone phosphate. Acylglycerone phosphate + Long-chain alcohol <=> O-Alkylglycerone phosphate + Long-chain acid anion (R04311, EC 2.5.1.26). Catalysed by alkyldihydroxyacetonephosphate synthase: ERS451415_03772.
- 1,2-Diacyl-sn-glycerol <=> Phosphatidate. ATP + 1,2-Diacyl-sn-glycerol <=> ADP + Phosphatidate (R02240, EC 2.7.1.107). Catalysed by diacylglycerol kinase (ATP): dgkA (ERS451415_05319).
- 3-(Methylthio)propanoate <=> 1,2-Dihydroxy-5-(methylthio)pent-1-en-3-one. 1,2-Dihydroxy-5-(methylthio)pent-1-en-3-one + Oxygen <=> 3-(Methylthio)propanoate + Formate + CO (R07363, EC 1.13.11.53). Catalysed by 1,2-dihydroxy-3-keto-5-methylthiopentene dioxygenase: mtnD.
- 1-Aminocyclopropane-1-carboxylate <=> 2-Oxobutanoate. 1-Aminocyclopropane-1-carboxylate + H2O <=> 2-Oxobutanoate + Ammonia (R00997, EC 3.5.99.7). Catalysed by 1-aminocyclopropane-1-carboxylate deaminase: acdS_1 (ERS451415_01542).
- Pectate <=> 4-(4-Deoxy-alpha-D-gluc-4-enuronosyl)-D-galacturonate. Pectate <=> 4-(4-Deoxy-alpha-D-gluc-4-enuronosyl)-D-galacturonate + Pectate (R02361, EC 4.2.2.2). Catalysed by pectate lyase: pelA (ERS451415_02728).
- CDP-diacylglycerol <=> Phosphatidylglycerophosphate. CDP-diacylglycerol + sn-Glycerol 3-phosphate <=> CMP + Phosphatidylglycerophosphate (R01801, EC 2.7.8.5). Catalysed by CDP-diacylglycerol---glycerol-3-phosphate 3-phosphatidyltransferase: pgsA (ERS451415_04632).
- Phosphatidylglycerophosphate <=> Phosphatidylglycerol. Phosphatidylglycerophosphate + H2O <=> Phosphatidylglycerol + Orthophosphate (R02029, EC 3.1.3.27). Catalysed by phosphatidylglycerophosphatase A: pgpA (ERS451415_05323).
- Cardiolipin <=> Phosphatidylglycerol. 2 Phosphatidylglycerol <=> Cardiolipin + Glycerol (R07390, EC 2.7.8.-). Catalysed by cardiolipin synthase A/B: cls_1 (ERS451415_01839), ybhO_1 (ERS451415_04233), cls_2 (ERS451415_04554), ybhO_2 (ERS451415_06061).
- Cardiolipin <=> Phosphatidylglycerol. Phosphatidylglycerol + Phosphatidylethanolamine <=> Cardiolipin + Ethanolamine (R11062, EC 2.7.8.-). Catalysed by cardiolipin synthase C: cls_3 (ERS451415_05133).
- D-Glucose 6-phosphate <=> D-Fructose 6-phosphate (R00771, EC 5.3.1.9). Catalysed by glucose-6-phosphate isomerase: pgiB, pgi_1, pgi_2.
- D-Ornithine <=> 5-Amino-2-oxopentanoic acid. D-Ornithine + 2-Oxo acid <=> 5-Amino-2-oxopentanoic acid + D-Amino acid (R02459, EC 2.6.1.21). Catalysed by D-alanine transaminase: dat.
- Glutathione <=> Cys-Gly. Glutathione + H2O <=> Cys-Gly + L-Glutamate (R00494, EC 3.4.19.13). Catalysed by gamma-glutamyltranspeptidase / glutathione hydrolase: ywrD_1 (ERS451415_00774), ggt_1 (ERS451415_00921), ywrD_2 (ERS451415_01363), ywrD_3 (ERS451415_02378), ywrD_4 (ERS451415_04567), ywrD_5 (ERS451415_04927), ggt_2 (ERS451415_05391).
- Cys-Gly <=> Glycine + L-Cysteine. Cys-Gly + H2O <=> L-Cysteine + Glycine (R00899, EC 3.4.11.1, 3.4.11.2). Catalysed by leucyl aminopeptidase: pepA (ERS451415_01474); aminopeptidase N: pepN (ERS451415_01780).
- Glutathione <=> (5-L-Glutamyl)-L-amino acid. Glutathione + L-Amino acid <=> Cys-Gly + (5-L-Glutamyl)-L-amino acid (R01262, EC 2.3.2.2). Catalysed by gamma-glutamyltranspeptidase / glutathione hydrolase: ywrD_1, ggt_1, ywrD_2, ywrD_3, ywrD_4, ywrD_5, ggt_2.
- Glutathione <=> R-S-Glutathione. RX + Glutathione <=> Halide + R-S-Glutathione (R03522, EC 2.5.1.18). Catalysed by glutathione S-transferase: ERS451415_01797, yfcG_1 (ERS451415_02163), gst (ERS451415_02751), gstB_2 (ERS451415_02899), yfcG_3 (ERS451415_02907), gstB_3 (ERS451415_03226), gstB_4 (ERS451415_03280), gstB_5 (ERS451415_03367), gstB_6 (ERS451415_03998), yghU (ERS451415_04147), ERS451415_04159, ERS451415_04727, yfcG_5 (ERS451415_04945), yfcF_1 (ERS451415_04950), gstB_7 (ERS451415_05529), sspA_4 (ERS451415_06091).
- R-S-Glutathione <=> R-S-Cysteinylglycine. R-S-Glutathione + H2O <=> R-S-Cysteinylglycine + L-Glutamate (R03916, EC 2.3.2.2). Catalysed by gamma-glutamyltranspeptidase / glutathione hydrolase: ywrD_1, ggt_1, ywrD_2, ywrD_3, ywrD_4, ywrD_5, ggt_2.
- R-S-Cysteinylglycine <=> S-Substituted L-cysteine. R-S-Cysteinylglycine + H2O <=> S-Substituted L-cysteine + Glycine (R04951, EC 3.4.11.1, 3.4.11.2). Catalysed by leucyl aminopeptidase: pepA; aminopeptidase N: pepN.
- Glutathione disulfide <=> Glutathione. 2 Glutathione + NADP+ <=> Glutathione disulfide + NADPH + H+ (R00115, EC 1.8.1.7). Catalysed by glutathione reductase (NADPH): gor (ERS451415_02181).
- Glutathione <=> 5-Oxoproline + Cys-Gly. Glutathione <=> Cys-Gly + 5-Oxoproline (R11861, EC 4.3.2.7). Catalysed by glutathione-specific gamma-glutamylcyclotransferase: ERS451415_00822, ERS451415_00938.
- Glutathione disulfide <=> Glutathione. Hydrogen peroxide + 2 Glutathione <=> Glutathione disulfide + 2 H2O (R00274, EC 1.11.1.9). Catalysed by glutathione peroxidase: bsaA (ERS451415_02533).
- Glutathione disulfide <=> Glutathione. 2 Glutathione + ROOH <=> Glutathione disulfide + H2O + ROH (R12578, EC 1.11.1.27). Catalysed by glutathione-dependent peroxiredoxin: ERS451415_02634; glutaredoxin/glutathione-dependent peroxiredoxin: ERS451415_05014.
- Tetrathionate <=> Thiosulfate. Tetrathionate + 2 e- <=> 2 Thiosulfate (R10150). Catalysed by tetrathionate reductase subunit A: psrA (ERS451415_02245); tetrathionate reductase subunit B: ddhB (ERS451415_02243); tetrathionate reductase subunit C: ERS451415_02244.
- L-Fuculose 1-phosphate <=> Glycerone phosphate. L-Fuculose 1-phosphate <=> Glycerone phosphate + (S)-Lactaldehyde (R02262, EC 4.1.2.17). Catalysed by L-fuculose-phosphate aldolase: fucA_1, fucA_3.
- Nitroalkane <=> Nitrite. Ethylnitronate + Oxygen + Reduced FMN <=> Acetaldehyde + Nitrite + FMN + H2O (R00025, EC 1.13.12.16). Catalysed by nitronate monooxygenase: ERS451415_00206, ERS451415_00433, ERS451415_00893, ERS451415_02982, ERS451415_03085, ERS451415_04764, ERS451415_04784.
- Peptide <=> L-Proline. Peptide + H2O <=> L-Proline + Peptide (R00135, EC 3.4.11.5). Catalysed by proline iminopeptidase: pip (ERS451415_05521).
- (R)-Malate <=> Pyruvate. (R)-Malate + NAD+ <=> Pyruvate + CO2 + NADH + H+ (R00215, EC 1.1.1.83). Catalysed by tartrate dehydrogenase/decarboxylase / D-malate dehydrogenase: dmlA_1 (ERS451415_01924), dmlA_2 (ERS451415_04630).
- 4-Hydroxy-2-oxoglutarate <=> Glyoxylate. 4-Hydroxy-2-oxoglutarate <=> Pyruvate + Glyoxylate (R00470, EC 4.1.3.42). Catalysed by 2-dehydro-3-deoxyphosphogluconate aldolase / (4S)-4-hydroxy-2-oxoglutarate aldolase: dgoA_1.
- L-Asparagine <=> L-Aspartate. L-Asparagine + H2O <=> L-Aspartate + Ammonia (R00485, EC 3.5.1.1). Catalysed by L-asparaginase: ansA (ERS451415_06184); L-asparaginase / beta-aspartyl-peptidase: iaaA (ERS451415_01499).
- Formamide <=> Ammonia. Formamide + H2O <=> Formate + Ammonia (R00524, EC 3.5.1.49). Catalysed by formamidase: fmdA (ERS451415_04013).
- Nitrile <=> Ammonia. Nitrile + 2 H2O <=> Carboxylate + Ammonia (R00540, EC 3.5.5.1). Catalysed by nitrilase: nitA_1, nitA_2.
- L-Asparagine <=> L-Aspartate. ATP + L-Aspartate + L-Glutamine + H2O <=> AMP + Diphosphate + L-Asparagine + L-Glutamate (R00578, EC 6.3.5.4). Catalysed by asparagine synthase (glutamine-hydrolysing): asnB_1 (ERS451415_05395), asnB_2 (ERS451415_06034), asnB_3 (ERS451415_06053).
- ITP <=> IMP. ITP + H2O <=> IMP + Diphosphate (R00720, EC 3.6.1.66). Catalysed by XTP/dITP diphosphohydrolase: ERS451415_02697.
- ITP <=> IDP. ATP + IDP <=> ADP + ITP (R00722, EC 2.7.4.6). Catalysed by nucleoside-diphosphate kinase: ndk.
- Ethanol <=> Acetaldehyde. Ethanol + NAD+ <=> Acetaldehyde + NADH + H+ (R00754, EC 1.1.1.1). Catalysed by S-(hydroxymethyl)glutathione dehydrogenase / alcohol dehydrogenase: frmA; alcohol dehydrogenase, propanol-preferring: adh, adhT_2.
- ADP-ribose <=> D-Ribose 5-phosphate. ADP-ribose + H2O <=> AMP + D-Ribose 5-phosphate (R01054, EC 3.6.1.13, 3.6.1.-). Catalysed by ADP-ribose diphosphatase: nudF (ERS451415_03984).
- O-Acetyl-L-homoserine <=> L-Homocysteine. O-Acetyl-L-homoserine + Hydrogen sulfide <=> L-Homocysteine + Acetate (R01287, EC 2.5.1.49). Catalysed by O-acetylhomoserine (thiol)-lyase: mdeA_1, mdeA_2.
- Acyl-[acyl-carrier protein] <=> trans-2,3-Dehydroacyl-[acyl-carrier protein]. Acyl-[acyl-carrier protein] + NADP+ <=> trans-2,3-Dehydroacyl-[acyl-carrier protein] + NADPH + H+ (R01404, EC 1.3.1.10). Catalysed by enoyl-[acyl-carrier protein] reductase I: fabI_1, fabI_2.
- 5-Methylcytosine <=> Thymine. 5-Methylcytosine + H2O <=> Thymine + Ammonia (R01411, EC 3.5.4.1). Catalysed by cytosine/creatinine deaminase: codA.
- D-Xylonate <=> 2-Dehydro-3-deoxy-D-xylonate. D-Xylonate <=> 2-Dehydro-3-deoxy-D-xylonate + H2O (R02429, EC 4.2.1.82). Catalysed by xylonate dehydratase: ilvD_2 (ERS451415_02046).
- Cob(I)alamin <=> Cobamide coenzyme. ATP + Cob(I)alamin <=> Triphosphate + Cobamide coenzyme (R01492, EC 2.5.1.17). Catalysed by cob(I)alamin adenosyltransferase: yvqK.
- Deoxycytidine <=> dCMP. dCMP + H2O <=> Deoxycytidine + Orthophosphate (R01664, EC 3.1.3.5). Catalysed by 5'-nucleotidase: ERS451415_05613; 5'/3'-nucleotidase: surE; 5'-nucleotidase / UDP-sugar diphosphatase: ERS451415_00287.
- Pyridoxal <=> Pyridoxine. Pyridoxine + NADP+ <=> Pyridoxal + NADPH + H+ (R01708, EC 1.1.1.65). Catalysed by pyridoxine 4-dehydrogenase: ydbC (ERS451415_03156).
- Pyridoxal <=> Pyridoxamine. Pyridoxamine + H2O + Oxygen <=> Pyridoxal + Ammonia + Hydrogen peroxide (R01710, EC 1.4.3.5). Catalysed by pyridoxamine 5'-phosphate oxidase: pdxH.
- Pyridoxal <=> Pyridoxine. Pyridoxine + Oxygen <=> Pyridoxal + Hydrogen peroxide (R01711, EC 1.4.3.5). Catalysed by pyridoxamine 5'-phosphate oxidase: pdxH.
- (R)-S-Lactoylglutathione <=> (R)-Lactate. (R)-S-Lactoylglutathione + H2O <=> Glutathione + (R)-Lactate (R01736, EC 3.1.2.6). Catalysed by hydroxyacylglutathione hydrolase: gloB (ERS451415_00715).
- 2-Keto-D-gluconic acid <=> D-Gluconic acid. D-Gluconic acid + FAD <=> 2-Keto-D-gluconic acid + FADH2 (R01741, EC 1.1.99.3). Catalysed by gluconate 2-dehydrogenase alpha chain: ERS451415_02810, ERS451415_03339; gluconate 2-dehydrogenase gamma chain: ERS451415_02811, ERS451415_03340.
- O-Acetyl-L-homoserine <=> L-Homoserine. Acetyl-CoA + L-Homoserine <=> CoA + O-Acetyl-L-homoserine (R01776, EC 2.3.1.31). Catalysed by homoserine O-acetyltransferase/O-succinyltransferase: metX.
- O-Acetyl-L-homoserine <=> L-Homocysteine. O-Acetyl-L-homoserine + Thiosulfate + Thioredoxin + H+ <=> L-Homocysteine + Sulfite + Thioredoxin disulfide + Acetate (R02026). Catalysed by O-acetylhomoserine (thiol)-lyase: mdeA_1, mdeA_2.
- Imidazole-4-acetaldehyde <=> Imidazole-4-acetate. Imidazole-4-acetaldehyde + NAD+ + H2O <=> Imidazole-4-acetate + NADH + H+ (R04065, EC 1.2.1.3). Catalysed by aldehyde dehydrogenase (NAD+): puuC_2.
- (S)-Lactaldehyde <=> Methylglyoxal. (S)-Lactaldehyde + NAD+ <=> Methylglyoxal + NADH + H+ (R10715, EC 1.1.1.6). Catalysed by glycerol dehydrogenase: gldA.
- Nicotinamide-beta-riboside <=> Nicotinamide D-ribonucleotide. Nicotinamide D-ribonucleotide + H2O <=> Nicotinamide-beta-riboside + Orthophosphate (R02323, EC 3.1.3.5). Catalysed by 5'-nucleotidase: ERS451415_05613; 5'/3'-nucleotidase: surE; 5'-nucleotidase / UDP-sugar diphosphatase: ERS451415_00287.
- Nicotinamide D-ribonucleotide <=> NAD+. NAD+ + H2O <=> AMP + Nicotinamide D-ribonucleotide (R00103, EC 3.6.1.22). Catalysed by NAD+ diphosphatase: nudC_2.
- Nicotinamide D-ribonucleotide <=> NAD+. ATP + Nicotinamide D-ribonucleotide <=> Diphosphate + NAD+ (R00137, EC 2.7.7.18). Catalysed by nicotinate-nucleotide adenylyltransferase: nadD.
